31753 (SBRG/Pseudomonas_putida_GEMs): Purine metabolism
Organism: an organism or community that the file does not name
4 reactions and 4 genes.
The model file names no subsystems; reactions are grouped by the subsystem or pathway that their identifiers have in BiGG, VMH, KEGG or MetaCyc, so a group may be only a fragment of its pathway.

1. gnnuc, EC 3.2.2.1, 3.2.2.8
   Guanosine + H2O => Guanine + D-Ribose  (cytosol)
   Genes: Nuh [PP_2460]

2. DGTP:pyruvate 2-O-phosphotransferase, cytosol, EC 2.7.1.40
   DGDP + H+ + Phosphoenolpyruvate => DGTP + Pyruvate  (cytosol)
   Genes: PP_1362

3. Phosphoribosylaminoimidazolesuccinocarboxamide synthase,, EC 6.3.2.6
   5-amino-1-(5-phospho-D-ribosyl)imidazole-4-carboxylate + L-Aspartate + ATP => (S)-2-[5-Amino-1-(5-phospho-D-ribosyl)imidazole-4-carboxamido]succinate + ADP + H+ + Phosphate  (cytosol)
   Genes: PP_1240

4. Ureidoglycine aminohydrolase, EC 3.5.3.9
   H2O + H+ + Ureidoglycine => Ammonium + (-)-Ureidoglycolate  (mitochondrion)
   Genes: 12633_03048